Parabacteroides_distasonis_MODEL (pavan-kumar-s/community_modelling): Pentose and glucuronate interconversions
Organism: Parabacteroides distasonis
10 reactions and 15 genes.
The model file names no subsystems; reactions are grouped by the subsystem or pathway that their identifiers have in BiGG, VMH, KEGG or MetaCyc, so a group may be only a fragment of its pathway.

- H2O + 2 NAD + UDP-glucose <-> 2 NADH + 3 H+ + UDPglucuronate in the cytosol. UDP-glucose:NAD+ 6-oxidoreductase (EC 1.1.1.22), encoded by Parabacteroides_distasonis.CDS.1488 and Parabacteroides_distasonis.CDS.1144 and Parabacteroides_distasonis.CDS.1409 and Parabacteroides_distasonis.CDS.3235 and Parabacteroides_distasonis.CDS.1073 and Parabacteroides_distasonis.CDS.222 and Parabacteroides_distasonis.CDS.1489.
- Xylose <-> D-Lyxulose in the cytosol. D-xylose aldose-ketose-isomerase (EC 5.3.1.5), encoded by Parabacteroides_distasonis.CDS.498.
- ATP + D-Lyxulose -> ADP + H+ + D-Xylulose5-phosphate in the cytosol. ATP:D-xylulose 5-phosphotransferase (EC 2.7.1.17), encoded by Parabacteroides_distasonis.CDS.883 and Parabacteroides_distasonis.CDS.497.
- D-Galacturonate <-> D-Tagaturonate in the cytosol. D-Galacturonate aldose-ketose-isomerase (EC 5.3.1.12), encoded by Parabacteroides_distasonis.CDS.3019.
- galacturonate <-> D-Tagaturonate in the cytosol. D-Galacturonate aldose-ketose-isomerase (EC 5.3.1.12), encoded by Parabacteroides_distasonis.CDS.3019.
- ATP + L-Lyxulose -> ADP + H+ + L-Xylulose 1-phosphate in the cytosol. ATP:L-xylulose 1-phosphotransferase (EC 2.7.1.5), encoded by Parabacteroides_distasonis.CDS.979.
- NAD + D-Mannonate <-> NADH + H+ + D-Fructuronate in the cytosol. D-Mannonate:NAD+ 5-oxidoreductase (EC 1.1.1.57), encoded by Parabacteroides_distasonis.CDS.1468.
- Glucuronate <-> D-Fructuronate in the cytosol. D-glucuronate aldose-ketose-isomerase (EC 5.3.1.12), encoded by Parabacteroides_distasonis.CDS.3019.
- D-Mannonate -> H2O + 2-keto-3-deoxygluconate in the cytosol. D-mannonate hydro-lyase (EC 4.2.1.8), encoded by Parabacteroides_distasonis.CDS.1469.
- L-Lyxulose <-> L-Lyxose in the cytosol. L-lyxose aldose-ketose-isomerase (EC 5.3.1.-), encoded by Parabacteroides_distasonis.CDS.978.

Genes: Parabacteroides_distasonis.CDS.1488, Parabacteroides_distasonis.CDS.1144, Parabacteroides_distasonis.CDS.1409, Parabacteroides_distasonis.CDS.3235, Parabacteroides_distasonis.CDS.1073, Parabacteroides_distasonis.CDS.222, Parabacteroides_distasonis.CDS.1489, Parabacteroides_distasonis.CDS.883, Parabacteroides_distasonis.CDS.497, Parabacteroides_distasonis.CDS.498, Parabacteroides_distasonis.CDS.3019, Parabacteroides_distasonis.CDS.979, Parabacteroides_distasonis.CDS.1468, Parabacteroides_distasonis.CDS.1469, Parabacteroides_distasonis.CDS.978